One subsystem of model_modified (SysBioChalmers/EnzymeConstrained_humanModels), a genome-scale metabolic model of Homo sapiens: 86 reactions and 140 genes.

- NADP+ + retinol -> H+ + NADPH + retinal in the endoplasmic reticulum. NADP-Retinol Dehydrogenase (EC 1.1.1.300), encoded by RDH11 or DHRS9 or RDH8 or RDH10 or RDH12 or DHRS3.
- H2O + NAD+ + retinal -> 2 H+ + NADH + retinoate in the endoplasmic reticulum. Retinal:NAD+ Oxidoreductase (EC 1.2.1.36), encoded by ALDH1A2 or ALDH1A1.
- H+ + NADPH + O2 + retinoate -> 18-hydroxy-all-trans-retinoate + H2O + NADP+ in the endoplasmic reticulum. HMR_6658 (EC 1.14.14.1), encoded by CYP3A43 or CYP2D6 or CYP3A5 or CYP2C18 or CYP2E1 or CYP2J2 or CYP19A1 or CYP1B1 or CYP2C9 or CYP2C8 or CYP1A1 or CYP1A2 or CYP4B1 or CYP2U1 or CYP3A4 or CYP3A7 or CYP2C19 or CYP2S1 or CYP4F11 or CYP4Z1 or CYP4F12 or CYP4X1 or CYP4F8 or CYP2B6 or CYP2F1 or CYP2A13 or CYP2A7 or CYP2A6. PMID 12091498, 10823918.
- 9-cis-retinoate <-> retinoate in the endoplasmic reticulum. HMR_6660, no gene assigned. PMID 9647871.
- 13-cis-retinoate <-> retinoate in the endoplasmic reticulum. HMR_6662, no gene assigned. PMID 9647871.
- 13-cis-retinal + H2O + NAD+ <-> 2 H+ + NADH + retinoate in the endoplasmic reticulum. HMR_6674 (EC 1.2.1.36), encoded by ALDH1A2 or ALDH1A1. PMID 10559215.
- H+ + NADPH + O2 + retinoate -> 4-hydroxy-all-trans-retinoate + H2O + NADP+ in the endoplasmic reticulum. HMR_6701 (EC 1.14.-.-), encoded by CYP26A1.
- 4-hydroxy-all-trans-retinoate + NADPH + O2 -> 4-oxo-all-trans-retinoate + H+ + H2O + NADP+ in the endoplasmic reticulum. HMR_6703 (EC 1.14.-.-), encoded by CYP26B1.
- 4-hydroxy-all-trans-retinoate + UDP-glucuronate -> H+ + rac-4-hydroxy-4-O-(beta-D-glucuronide)-all-trans-retinoate + UDP in the endoplasmic reticulum. HMR_6705 (EC 2.4.1.17), encoded by UGT2B10 or UGT2A3 or UGT2B28 or UGT3A1 or UGT2B4 or UGT1A6 or UGT3A2 or UGT2B7 or UGT2A1 or UGT2B15 or UGT2B17 or UGT2B11 or UGT1A5 or UGT1A9 or UGT1A1 or ENSG00000242366 or UGT1A10 or UGT1A3 or UGT1A7 or UGT1A4 or ENSG00000275190 or ENSG00000277132 or ENSG00000278216.
- retinoate + UDP-glucuronate -> retinoyl-glucuronide + UDP in the endoplasmic reticulum. HMR_8713 (EC 2.4.1.17), encoded by UGT1A1 or ENSG00000242366 or UGT1A10.
- H+ + NADPH + O2 + retinal -> 4-OH-retinal + H2O + NADP+ in the endoplasmic reticulum. HMR_6649 (EC 1.14.14.1), encoded by CYP1A2. PMID 9647871.
- retinal -> 9-cis-retinal in the endoplasmic reticulum. HMR_6650, encoded by RBP2 or RBP1. PMID 9647871.
- 9-cis-retinal + H2O + NAD+ <-> 9-cis-retinoate + 2 H+ + NADH in the endoplasmic reticulum. HMR_6652 (EC 1.2.1.36), encoded by ALDH1A2 or ALDH1A1. PMID 11007799, 11279029, 10559215.
- 9-cis-retinoate + NADPH + O2 -> 4-oxo-9-cis-retinoate + H+ + H2O + NADP+ in the endoplasmic reticulum. HMR_6665 (EC 1.14.-.-), encoded by CYP26B1. PMID 12091498, 10823918.
- 4-oxo-9-cis-retinoate + UDP-glucuronate -> 4-oxo-9-cis-retinoyl-beta-glucuronide + UDP in the endoplasmic reticulum. HMR_6669 (EC 2.4.1.17), encoded by UGT2B10 or UGT2A3 or UGT2B28 or UGT3A1 or UGT2B4 or UGT1A6 or UGT3A2 or UGT2B7 or UGT2A1 or UGT2B15 or UGT2B17 or UGT2B11 or UGT1A5 or UGT1A9 or UGT1A1 or ENSG00000242366 or UGT1A10 or UGT1A3 or UGT1A7 or UGT1A4. PMID 8295481.
- 9-cis-retinoate + UDP-glucuronate -> 9-cis-retinoyl-beta-D-glucuronide + UDP in the endoplasmic reticulum. HMR_6667 (EC 2.4.1.17), encoded by UGT2B10 or UGT2A3 or UGT2B28 or UGT3A1 or UGT2B4 or UGT1A6 or UGT3A2 or UGT2B7 or UGT2A1 or UGT2B15 or UGT2B17 or UGT2B11 or UGT1A5 or UGT1A9 or UGT1A1 or ENSG00000242366 or UGT1A10 or UGT1A3 or UGT1A7 or UGT1A4. PMID 8295481.
- 9-cis-retinal + H+ + NADPH + O2 -> 4-OH-9-cis-retinal + H2O + NADP+ in the endoplasmic reticulum. HMR_6654 (EC 1.14.14.1), encoded by CYP1A2. PMID 9647871.
- 4-OH-9-cis-retinal + NADPH + O2 -> 4-oxo-9-cis-retinal + H+ + H2O + NADP+ in the endoplasmic reticulum. HMR_6656 (EC 1.14.14.1), encoded by CYP1A2.
- 13-cis-retinal <-> retinal in the endoplasmic reticulum. HMR_6673, no gene assigned. PMID 9647871.
- NAD+ + retinol -> H+ + NADH + retinal in the endoplasmic reticulum. Alcohol Dehydrogenase (EC 1.1.1.1, 1.1.1.105), encoded by HSD17B6 or RDH5 or ADHFE1 or SDR16C5 or ADH6 or ADH1A or ADH7 or ADH1B or ADH5 or ADH4 or ADH1C.
- H+ + NADPH + O2 + retinol -> 4-hydroxyvitamin A1 + H2O + NADP+ in the endoplasmic reticulum. HMR_6642 (EC 1.14.-.-), encoded by CYP26B1. PMID 9581846.
- 9-cis-retinal + H+ + NADH <-> 9-cis-retinol + NAD+ in the cytosol. HMR_6644 (EC 1.1.1.105), encoded by HSD17B6 or RDH5 or RDH16 or RLBP1 or DHRS4 or SDR16C5 or DHRS4L2 or RBP3 or ENSG00000284807.
- 9-cis-retinal + H+ + NADPH + O2 -> 4-OH-9-cis-retinal + H2O + NADP+ in the cytosol. HMR_6653 (EC 1.14.14.1), encoded by CYP1A2. PMID 9647871.
- 4-OH-9-cis-retinal + NADPH + O2 -> 4-oxo-9-cis-retinal + H+ + H2O + NADP+ in the cytosol. HMR_6655 (EC 1.14.14.1), encoded by CYP1A2.
- 9,13-cis-retinoate <-> 9-cis-retinoate in the cytosol. HMR_6663 (EC 5.-.-.-), no gene assigned. PMID 9380738.
- 9-cis-retinoate <-> retinoate in the cytosol. HMR_6659, no gene assigned. PMID 9647871.
- H+ + NADPH + O2 + retinoate -> 18-hydroxy-all-trans-retinoate + H2O + NADP+ in the cytosol. HMR_6657 (EC 1.14.14.1), encoded by CYP3A43 or CYP2D6 or CYP3A5 or CYP2C18 or CYP2E1 or CYP2J2 or CYP19A1 or CYP1B1 or CYP2C9 or CYP2C8 or CYP1A1 or CYP1A2 or CYP4B1 or CYP2U1 or CYP3A4 or CYP3A7 or CYP2C19 or CYP2S1 or CYP4F11 or CYP4Z1 or CYP4F12 or CYP4X1 or CYP4F8 or CYP2B6 or CYP2F1 or CYP2A13 or CYP2A7 or CYP2A6. PMID 12091498, 10823918.
- 13-cis-retinoate <-> retinoate in the cytosol. HMR_6661, encoded by GSTM1. PMID 9647871.
- H+ + NADPH + O2 + retinoate -> 4-hydroxy-all-trans-retinoate + H2O + NADP+ in the cytosol. HMR_6700 (EC 1.14.-.-), encoded by CYP26A1.
- 4-hydroxy-all-trans-retinoate + NADPH + O2 -> 4-oxo-all-trans-retinoate + H+ + H2O + NADP+ in the cytosol. HMR_6702 (EC 1.14.-.-), encoded by CYP26B1.
- 4-hydroxy-all-trans-retinoate + UDP-glucuronate -> H+ + rac-4-hydroxy-4-O-(beta-D-glucuronide)-all-trans-retinoate + UDP in the cytosol. HMR_6704 (EC 2.4.1.17), encoded by UGT2B10 or UGT2A3 or UGT2B28 or UGT3A1 or UGT2B4 or UGT1A6 or UGT3A2 or UGT2B7 or UGT2A1 or UGT2B15 or UGT2B17 or UGT2B11 or UGT1A5 or UGT1A9 or UGT1A1 or ENSG00000242366 or UGT1A10 or UGT1A3 or UGT1A7 or UGT1A4 or ENSG00000275190 or ENSG00000277132 or ENSG00000278216.
- 2 H+ + NADPH + retinoate <-> H2O + NADP+ + retinal in the cytosol. HMR_8698, no gene assigned.
- H2O + NAD+ + retinal -> 2 H+ + NADH + retinoate in the cytosol. HMR_6646 (EC 1.2.1.36), encoded by ALDH1A2 or ALDH1A1.
- H+ + NADPH + O2 + retinoate -> 4-hydroxyretinoic acid + H2O + NADP+ in the cytosol. HMR_8700, encoded by CYP2J2 or CYP2C9 or CYP2C8.
- O2 + 2 retinoate -> 2 4-oxo-13-cis-retinoate in the cytosol. HMR_8703, no gene assigned.
- 13-cis-oxo-retinoate <-> 4-oxo-13-cis-retinoate in the cytosol. HMR_8704, no gene assigned.
- ATP + CoA + retinoate -> AMP + PPi + retinoyl-CoA in the cytosol. HMR_8712, no gene assigned.
- H+ + NADPH + O2 + retinal -> 4-OH-retinal + H2O + NADP+ in the cytosol. HMR_6648 (EC 1.14.14.1), encoded by CYP1A2. PMID 9647871.
- retinal -> 11-cis-retinal in the cytosol. HMR_6651, encoded by RBP2 or RBP1.
- 11-cis-retinal + H+ + NADH <-> 11-cis-retinol + NAD+ in the cytosol. HMR_6638 (EC 1.1.1.105), encoded by HSD17B6 or RDH5 or RDH16 or RLBP1 or DHRS4 or SDR16C5 or DHRS4L2 or RBP3 or ENSG00000284807.
- 11-cis-retinol + PC-LD pool -> 11-cis-retinyl-palmitate + 1-lysolecithin pool in the cytosol. HMR_6639 (EC 2.3.1.135, 2.3.1.75), encoded by DGAT2 or RBP2 or RBP1 or LRAT or AWAT2 or DGAT1 or AWAT1 or ENSG00000285482.
- 11-cis-retinol + palmitoyl-CoA <-> 11-cis-retinyl-palmitate + CoA in the cytosol. HMR_6671 (EC 2.3.1.75, 2.3.1.76, 2.3.1.135), encoded by DGAT2 or LRAT or AWAT2 or DGAT1 or AWAT1 or ENSG00000285482.
- 11-cis-retinal + H+ + NADPH <-> 11-cis-retinol + NADP+ in the cytosol. HMR_8709 (EC 1.1.1.105), encoded by HSD17B6 or RDH5 or RDH16 or RLBP1 or DHRS4 or SDR16C5 or DHRS4L2 or RBP3 or ENSG00000284807.
- 11-cis-retinol <-> retinol in the cytosol. HMR_8711, no gene assigned.
- NADP+ + retinol -> H+ + NADPH + retinal in the cytosol. HMR_6630 (EC 1.1.1.300), encoded by RDH11 or DHRS9 or RDH8 or RDH10 or RDH12 or DHRS3.
- 13-cis-retinal <-> retinal in the cytosol. HMR 6672, no gene assigned. PMID 9647871.
- APE + H+ + H2O <-> PE-LD pool + retinal in the cytosol. HMR_6690, no gene assigned.
- A2PE-H2 + H2O <-> APE + H+ + retinal in the cytosol. HMR_6691, no gene assigned.
- 9-cis-retinal <-> retinal in the cytosol. HMR_8702, no gene assigned.
- NAD+ + retinol -> H+ + NADH + retinal in the cytosol. HMR_6631 (EC 1.1.1.1, 1.1.1.105), encoded by HSD17B6 or RDH5 or ADHFE1 or SDR16C5 or ADH6 or ADH1A or ADH7 or ADH1B or ADH5 or ADH4 or ADH1C.
- NADPH + O2 + retinol -> 4-oxoretinol + H+ + H2O + NADP+ in the cytosol. HMR_6634 (EC 1.14.-.-), encoded by CYP26A1.
- PC-LD pool + retinol -> 1-lysolecithin pool + retinyl-ester in the cytosol. HMR_6635 (EC 2.3.1.135, 2.3.1.75), encoded by DGAT2 or RBP2 or RBP1 or LRAT or AWAT2 or DGAT1 or AWAT1 or ENSG00000285482.
- H2O + retinyl-ester -> fatty acid-retinol pool + retinol in the cytosol. HMR_6636 (EC 3.1.1.1, 3.1.1.3), encoded by PNPLA4 or LIPE or PNPLA3 or LIPG or AADAC or DAGLA or RBP4 or CES5A or DAGLB or LIPC or CEL or CES3 or CES2 or PNLIP or PNPLA2 or LIPF or PNLIPRP1 or CES1 or PNLIPRP3 or ENSG00000261972 or ENSG00000262243 or PNLIPRP2.
- retinol -> anhydroretinol + H2O in the cytosol. HMR_6640 (EC 4.2.1.-), encoded by RPP14 or SCARF2. PMID 9581846.
- H+ + NADPH + O2 + retinol -> 4-hydroxyvitamin A1 + H2O + NADP+ in the cytosol. HMR_6641 (EC 1.14.-.-), encoded by CYP26B1. PMID 9581846.
- retinol -> 9-cis-retinol in the cytosol. HMR_6643, encoded by RBP2 or RBP1.
- retinol -> 13-cis-retinol in the cytosol. HMR_6645, encoded by RBP2 or RBP1.
- 13-cis-retinal + H+ + NADH <-> 13-cis-retinol + NAD+ in the cytosol. HMR_8710 (EC 1.1.1.315), encoded by RDH5.
- H2O + retinyl-ester -> 11-cis-retinol + fatty acid-retinol pool in the cytosol. HMR_6637 (EC 3.1.1.64), encoded by RPE65.
- 9-cis-retinoate + NADPH + O2 -> 4-oxo-9-cis-retinoate + H+ + H2O + NADP+ in the cytosol. HMR_6664 (EC 1.14.-.-), encoded by CYP26B1. PMID 12091498, 10823918.
- 4-oxo-9-cis-retinoate + UDP-glucuronate <-> 4-oxo-9-cis-retinoyl-beta-glucuronide + UDP in the cytosol. HMR_6668 (EC 2.4.1.17), encoded by UGT2B10 or UGT2A3 or UGT2B28 or UGT3A1 or UGT2B4 or UGT1A6 or UGT3A2 or UGT2B7 or UGT2A1 or UGT2B15 or UGT2B17 or UGT2B11 or UGT1A5 or UGT1A9 or UGT1A1 or ENSG00000242366 or UGT1A10 or UGT1A3 or UGT1A7 or UGT1A4. PMID 8295481.
- 4-oxo-9-cis-retinoate + H+ + NADPH <-> 9-cis-4-oxo-13,14-dihydro-retinoate + NADP+ in the cytosol. HMR_6670 (EC 1.1.1.-), encoded by HSD17B14 or HSD3B7 or DHRS2 or HTATIP2 or ENSG00000112474 or RDH10 or MDH1B or RDH12 or CBR4 or CTBP1 or RDH13 or BDH2 or HSD11B1L or SDR9C7 or SDR16C5 or HSD11B2 or SDR42E2 or SDR42E1 or WWOX or AKR1C1 or ADH5 or AKR1B10 or HSD17B11 or AKR1C4 or HSD17B8 or ENSG00000225312 or AKR1B15 or ENSG00000228357 or ENSG00000228712 or ENSG00000232357 or RDH14. PMID 12117568.
- 9-cis-retinoate + UDP-glucuronate -> 9-cis-retinoyl-beta-D-glucuronide + UDP in the cytosol. HMR_6666 (EC 2.4.1.17), encoded by UGT2B10 or UGT2A3 or UGT2B28 or UGT3A1 or UGT2B4 or UGT1A6 or UGT3A2 or UGT2B7 or UGT2A1 or UGT2B15 or UGT2B17 or UGT2B11 or UGT1A5 or UGT1A9 or UGT1A1 or ENSG00000242366 or UGT1A10 or UGT1A3 or UGT1A7 or UGT1A4. PMID 8295481.
- 13-cis-retinal + H2O + NAD+ <-> 13-cis-retinoate + 2 H+ + NADH in the cytosol. HMR_6675 (EC 1.2.1.36), encoded by ALDH1A2 or ALDH1A1. PMID 10559215, 11007799.
- 13-cis-retinoate + UDP-glucuronate -> 13-cis-retinoyl-glucuronide + UDP in the cytosol. HMR_6679 (EC 2.4.1.17), encoded by UGT2B10 or UGT2A3 or UGT2B28 or UGT3A1 or UGT2B4 or UGT1A6 or UGT3A2 or UGT2B7 or UGT2A1 or UGT2B15 or UGT2B17 or UGT2B11 or UGT1A5 or UGT1A9 or UGT1A1 or ENSG00000242366 or UGT1A10 or UGT1A3 or UGT1A7 or UGT1A4. PMID 10702251.
- 13-cis-retinoate + H+ + NADPH + O2 -> 4-oxo-13-cis-retinoate + H2O + NADP+ in the cytosol. HMR_6681 (EC 1.14.-.-), encoded by CYP26B1. PMID 12091498, 10823918.
- 13-cis-retinoate + H+ + NADPH + O2 -> 5,6-epoxy-13-cis-retinoate + H2O + NADP+ in the cytosol. HMR_6683 (EC 1.14.-.-), encoded by CYP26B1. PMID 11221542.
- 5,6-epoxy-13-cis-retinoate + UDP-glucuronate -> rac-5,6-epoxy-retinoyl-beta-D-glucuronide + UDP in the cytosol. HMR_6685 (EC 2.4.1.17), encoded by UGT2B10 or UGT2A3 or UGT2B28 or UGT3A1 or UGT2B4 or UGT1A6 or UGT3A2 or UGT2B7 or UGT2A1 or UGT2B15 or UGT2B17 or UGT2B11 or UGT1A5 or UGT1A9 or UGT1A1 or ENSG00000242366 or UGT1A10 or UGT1A3 or UGT1A7 or UGT1A4. PMID 10702251.
- 13-cis-retinoate + H+ + NADPH + O2 -> 5,8-epoxy-13-cis-retinoate + H2O + NADP+ in the cytosol. HMR_6687 (EC 1.14.-.-), encoded by CYP26B1. PMID 11221542.
- 13-cis-retinal + H2O + NADP+ <-> 13-cis-retinoate + 2 H+ + NADPH in the cytosol. HMR_8699, no gene assigned.
- 2 13-cis-retinoate + O2 -> 2 13-cis-oxo-retinoate in the cytosol. HMR_8706, no gene assigned.
- 13-cis-retinal + H2O + NAD+ <-> 13-cis-retinoate + 2 H+ + NADH in the endoplasmic reticulum. HMR_6676 (EC 1.2.1.36), encoded by ALDH1A2 or ALDH1A1. PMID 10559215, 11007799.
- 13-cis-retinoate + UDP-glucuronate -> 13-cis-retinoyl-beta-D-glucuronide + UDP in the endoplasmic reticulum. HMR_6680 (EC 2.4.1.17), encoded by UGT2B10 or UGT2A3 or UGT2B28 or UGT3A1 or UGT2B4 or UGT1A6 or UGT3A2 or UGT2B7 or UGT2A1 or UGT2B15 or UGT2B17 or UGT2B11 or UGT1A5 or UGT1A9 or UGT1A1 or ENSG00000242366 or UGT1A10 or UGT1A3 or UGT1A7 or UGT1A4. PMID 10702251.
- 13-cis-retinoate + H+ + NADPH + O2 -> 4-oxo-13-cis-retinoate + H2O + NADP+ in the endoplasmic reticulum. HMR_6682 (EC 1.14.-.-), encoded by CYP26B1. PMID 12091498, 10823918.
- 13-cis-retinoate + H+ + NADPH + O2 -> 5,6-epoxy-13-cis-retinoate + H2O + NADP+ in the endoplasmic reticulum. HMR_6684 (EC 1.14.-.-), encoded by CYP26B1. PMID 11221542.
- 5,6-epoxy-13-cis-retinoate + UDP-glucuronate -> rac-5,6-epoxy-retinoyl-beta-D-glucuronide + UDP in the endoplasmic reticulum. HMR_6686 (EC 2.4.1.17), encoded by UGT2B10 or UGT2A3 or UGT2B28 or UGT3A1 or UGT2B4 or UGT1A6 or UGT3A2 or UGT2B7 or UGT2A1 or UGT2B15 or UGT2B17 or UGT2B11 or UGT1A5 or UGT1A9 or UGT1A1 or ENSG00000242366 or UGT1A10 or UGT1A3 or UGT1A7 or UGT1A4 or ENSG00000275190 or ENSG00000277132 or ENSG00000278216. PMID 10702251.
- 13-cis-retinoate + UDP-glucuronate -> 13-cis-retinoyl-glucuronide + UDP in the endoplasmic reticulum. HMR_8717 (EC 2.4.1.17), encoded by UGT1A1 or ENSG00000242366 or UGT1A10.
- 13-cis-retinal + H+ + NADPH + O2 -> 4-OH-13-cis-retinal + H2O + NADP+ in the cytosol. HMR_6677 (EC 1.14.-.-), encoded by CYP26A1. PMID 9647871.
- 13-cis-retinal + H+ + NADPH + O2 -> 4-OH-13-cis-retinal + H2O + NADP+ in the endoplasmic reticulum. HMR_6678 (EC 1.14.-.-), encoded by CYP26A1. PMID 9647871.
- A2PE-H2 + FAD <-> A2PE + FADH2 in the cytosol. HMR_6692, no gene assigned.
- A2PE + H2O <-> N-retinylidene-N-retinylethanolamine + phosphatidate-LD-PE pool in the cytosol. HMR_6693, no gene assigned.
- N-retinylidene-N-retinylethanolamine <-> iso-A2E(13-cis) in the cytosol. HMR_6694, no gene assigned. PMID 10852960, 11756445.
- N-retinylidene-N-retinylethanolamine <-> iso-A2E(11-cis) in the cytosol. HMR_6695, no gene assigned. PMID 11756445, 10852960.
- N-retinylidene-N-retinylethanolamine <-> iso-A2E(9-cis) in the cytosol. HMR_6697, no gene assigned. PMID 10852960, 11756445.
- N-retinylidene-N-retinylethanolamine <-> iso-A2E(9,13-di-cis) in the cytosol. HMR_6699, no gene assigned. PMID 11756445, 10852960.
- beta-carotene + O2 -> 2 retinal in the cytosol. HMR_8697 (EC 3.1.6.14), encoded by BCO1.

Subsystem: Retinol metabolism